Oxidative phosphate pentose cycle in an organism or community that the file does not name
Subsystem of Model Exported from COBRA Toolbox (emilpaulitz/PCM), a genome-scale metabolic model of an organism or community that the file does not name. It holds 22 reactions and 10 genes.

1. D-ribose-5-phosphate aldose-ketose-isomerase (R01056), EC 5.3.1.6
   D-Ribose 5-phosphate -> Ribulose 5-phosphate  (chloroplast)
   Genes: ATN13_3G13900

2. D-ribose-5-phosphate aldose-ketose-isomerase (reversible) (R01056_REV), EC 5.3.1.6
   Ribulose 5-phosphate -> D-Ribose 5-phosphate  (chloroplast)
   Genes: ATN13_3G13900

3. D-sedoheptulose-7-phosphate:thiamin diphosphate glycolaldehydetransferase (reversible) (R06863_REV_EXP_1), EC 2.2.1.1
   D-Ribose 5-phosphate + alpha,beta-Dihydroxyethyl-TPP -> ThPP, Thiamine pyrophosphate + 2 H+, proton + Sedoheptulose 7-phosphate  (chloroplast)
   Genes: ATN13_2G44400

4. D-xylulose-5-phosphate:thiamin diphosphate glycolaldehydetransferase; (R06861_EXP_1), EC 2.2.1.1
   ThPP, Thiamine pyrophosphate + 2 H+, proton + Xylulose 5-phosphate -> Glyceraldehyde 3-phosphate + alpha,beta-Dihydroxyethyl-TPP  (chloroplast)
   Genes: ATN13_2G44400

5. D-xylulose-5-phosphate:thiamin diphosphate glycolaldehydetransferase; (reversible) (R06861_REV_EXP_1), EC 2.2.1.1
   Glyceraldehyde 3-phosphate + alpha,beta-Dihydroxyethyl-TPP -> ThPP, Thiamine pyrophosphate + 2 H+, proton + Xylulose 5-phosphate  (chloroplast)
   Genes: ATN13_2G44400

6. D-xylulose-5-phosphate:thiamin diphosphate glycolaldehydetransferase; (R06861_EXP_2), EC 2.2.1.1
   ThPP, Thiamine pyrophosphate + 2 H+, proton + Xylulose 5-phosphate -> Glyceraldehyde 3-phosphate + alpha,beta-Dihydroxyethyl-TPP  (chloroplast)
   Genes: ATN13_3G55910

7. D-xylulose-5-phosphate:thiamin diphosphate glycolaldehydetransferase; (reversible) (R06861_REV_EXP_2), EC 2.2.1.1
   Glyceraldehyde 3-phosphate + alpha,beta-Dihydroxyethyl-TPP -> ThPP, Thiamine pyrophosphate + 2 H+, proton + Xylulose 5-phosphate  (chloroplast)
   Genes: ATN13_3G55910

8. D-sedoheptulose-7-phosphate:thiamin diphosphate glycolaldehydetransferase (R06863_EXP_1), EC 2.2.1.1
   ThPP, Thiamine pyrophosphate + 2 H+, proton + Sedoheptulose 7-phosphate -> D-Ribose 5-phosphate + alpha,beta-Dihydroxyethyl-TPP  (chloroplast)
   Genes: ATN13_2G44400

9. D-sedoheptulose-7-phosphate:thiamin diphosphate glycolaldehydetransferase (reversible) (R06863_REV_EXP_2), EC 2.2.1.1
   D-Ribose 5-phosphate + alpha,beta-Dihydroxyethyl-TPP -> ThPP, Thiamine pyrophosphate + 2 H+, proton + Sedoheptulose 7-phosphate  (chloroplast)
   Genes: ATN13_3G55910

10. D-sedoheptulose-7-phosphate:thiamin diphosphate glycolaldehydetransferase (R06863_EXP_2), EC 2.2.1.1
   ThPP, Thiamine pyrophosphate + 2 H+, proton + Sedoheptulose 7-phosphate -> D-Ribose 5-phosphate + alpha,beta-Dihydroxyethyl-TPP  (chloroplast)
   Genes: ATN13_3G55910

11. alpha-D-Glucose 6-phosphate ketol-isomerase (reversible) (R02739_REV), EC 5.3.1.9
   2 H+, proton + beta-D-glucose 6-phosphate -> alpha-D-Glucose 6-phosphate  (chloroplast)
   Genes: ATN13_4G31630

12. alpha-D-Glucose 6-phosphate ketol-isomerase (R02739), EC 5.3.1.9
   alpha-D-Glucose 6-phosphate -> 2 H+, proton + beta-D-glucose 6-phosphate  (chloroplast)
   Genes: ATN13_4G31630

13. sedoheptulose-7-phosphate:D-glyceraldehyde-3-phosphate glyceronetransferase (R08575), EC 2.2.1.2
   2 H+, proton + Glyceraldehyde 3-phosphate + Sedoheptulose 7-phosphate -> D-Fructose 6-phosphate + Erythrose 4-phosphate  (chloroplast)
   Genes: ATN13_5G21230

14. alpha-D-Glucose 6-phosphate ketol-isomerase (reversible) (R02740_REV), EC 5.3.1.9
   D-Fructose 6-phosphate -> alpha-D-Glucose 6-phosphate  (chloroplast)
   Genes: ATN13_4G31630

15. alpha-D-Glucose 6-phosphate ketol-isomerase (R02740), EC 5.3.1.9
   alpha-D-Glucose 6-phosphate -> D-Fructose 6-phosphate  (chloroplast)
   Genes: ATN13_4G31630

16. sedoheptulose-7-phosphate:D-glyceraldehyde-3-phosphate glyceronetransferase (reversible) (R08575_REV), EC 2.2.1.2
   D-Fructose 6-phosphate + Erythrose 4-phosphate -> 2 H+, proton + Glyceraldehyde 3-phosphate + Sedoheptulose 7-phosphate  (chloroplast)
   Genes: ATN13_5G21230

17. beta-D-glucose-6-phosphate:NADP+ 1-oxoreductase (R02736_EXP_1), EC 1.1.1.49
   NADP+ + beta-D-glucose 6-phosphate -> NADPH + H+, proton + Glucono-delta-lactone-6-phosphate  (chloroplast)
   Genes: ATN13_1G18320

18. beta-D-glucose-6-phosphate:NADP+ 1-oxoreductase (R02736_EXP_2), EC 1.1.1.49
   NADP+ + beta-D-glucose 6-phosphate -> NADPH + H+, proton + Glucono-delta-lactone-6-phosphate  (chloroplast)
   Genes: ATN13_1G32600

19. beta-D-glucose-6-phosphate:NADP+ 1-oxoreductase (R02736_EXP_3), EC 1.1.1.49
   NADP+ + beta-D-glucose 6-phosphate -> NADPH + H+, proton + Glucono-delta-lactone-6-phosphate  (chloroplast)
   Genes: ATN13_5G20940

20. beta-D-glucose-6-phosphate:NADP+ 1-oxoreductase (R02736_EXP_4), EC 1.1.1.49
   NADP+ + beta-D-glucose 6-phosphate -> NADPH + H+, proton + Glucono-delta-lactone-6-phosphate  (chloroplast)
   Genes: ATN13_5G36270

21. D-Ribulose-5-phosphate 3-epimerase (reversible) (R01529_REV), EC 5.1.3.1
   Xylulose 5-phosphate -> Ribulose 5-phosphate  (chloroplast)
   Genes: ATN13_5G60290

22. D-Ribulose-5-phosphate 3-epimerase (R01529), EC 5.1.3.1
   Ribulose 5-phosphate -> Xylulose 5-phosphate  (chloroplast)
   Genes: ATN13_5G60290